# D-Amino acid metabolism - Variovorax paradoxus S110
KEGG pathway vap00470
Organism: Variovorax paradoxus S110 (Prokaryotes > Bacteria > Betaproteobacteria > Variovorax)
Derived from the reference map by orthology, which does not show that the pathway is active here.
Class: Metabolism > Metabolism of other amino acids

Hydroxyproline degradation, trans-4-hydroxy-L-proline => 2-oxoglutarate (module M00948, partly present):
1. Hydroxyproline <=> cis-4-Hydroxy-D-proline (R03296, EC 5.1.1.8). Catalysed by 4-hydroxyproline epimerase: Vapar_5220.
2. cis-4-Hydroxy-D-proline => 1-Pyrroline-4-hydroxy-2-carboxylate. cis-4-Hydroxy-D-proline + Acceptor <=> 1-Pyrroline-4-hydroxy-2-carboxylate + Reduced acceptor (R11428, EC 1.5.99.-). Catalysed by D-hydroxyproline dehydrogenase subunit beta: Vapar_5219; D-hydroxyproline dehydrogenase subunit alpha: Vapar_5217; D-hydroxyproline dehydrogenase subunit gamma: Vapar_5218.
3. 1-Pyrroline-4-hydroxy-2-carboxylate => 2,5-Dioxopentanoate. 1-Pyrroline-4-hydroxy-2-carboxylate + H2O <=> 2,5-Dioxopentanoate + Ammonia (R02280, EC 3.5.4.22). Catalysed by 1-pyrroline-4-hydroxy-2-carboxylate deaminase: Vapar_5222.
4. 2,5-Dioxopentanoate => 2-Oxoglutarate. Reaction R00264. No gene is listed for this step.

Further reactions:
* D-Arginine => 5-Guanidino-2-oxopentanoate. D-Arginine + Acceptor + H2O <=> 5-Guanidino-2-oxopentanoate + Ammonia + Reduced acceptor (R11018, EC 1.4.99.6). Catalysed by D-arginine dehydrogenase: Vapar_1558.
* D-Ornithine <=> 5-Amino-2-oxopentanoic acid. D-Ornithine + 2-Oxo acid <=> 5-Amino-2-oxopentanoic acid + D-Amino acid (R02459, EC 2.6.1.21). Catalysed by D-alanine transaminase: Vapar_4878.
* D-Arginine <=> 5-Guanidino-2-oxopentanoate. D-Arginine + 2-Oxo acid <=> 5-Guanidino-2-oxopentanoate + D-Amino acid (R02924, EC 2.6.1.21). Catalysed by D-alanine transaminase: Vapar_4878.
* L-Alanine <=> D-Alanine (R00401, EC 5.1.1.1). Catalysed by alanine racemase: Vapar_0229.
* D-Alanine <=> Pyruvate. D-Alanine + 2-Oxoglutarate <=> Pyruvate + D-Glutamate (R01148, EC 2.6.1.21). Catalysed by D-alanine transaminase: Vapar_4878.
* D-Alanine => D-Alanyl-D-alanine. ATP + 2 D-Alanine <=> ADP + Orthophosphate + D-Alanyl-D-alanine (R01150, EC 6.3.2.4). Catalysed by D-alanine-D-alanine ligase: Vapar_0921.
* D-Alanine <=> Pyruvate. D-Amino acid + Pyruvate <=> 2-Oxo acid + D-Alanine (R01344, EC 2.6.1.21). Catalysed by D-alanine transaminase: Vapar_4878.
* L-Aspartate <=> D-Aspartate (R00491, EC 5.1.1.13). Catalysed by aspartate racemase: Vapar_1547, Vapar_3776.
* D-Glutamine => D-Glutamate. D-Glutamine + H2O <=> D-Glutamate + Ammonia (R01579, EC 3.5.1.2, 3.5.1.38). Catalysed by glutaminase: Vapar_0137; glutamin-(asparagin-)ase: Vapar_4748.
* D-Glutamate => UDP-N-acetylmuramoyl-L-alanyl-D-glutamate. ATP + UDP-N-acetylmuramoyl-L-alanine + D-Glutamate <=> ADP + Orthophosphate + UDP-N-acetylmuramoyl-L-alanyl-D-glutamate (R02783, EC 6.3.2.9). Catalysed by UDP-N-acetylmuramoylalanine--D-glutamate ligase: Vapar_0917.
* N-Acetyl-D-glutamate <=> N-Acetyl-L-glutamate (R13097, EC 5.1.1.25). Catalysed by L-Ala-D/L-Glu epimerase / N-acetyl-D-glutamate racemase: Vapar_5889.
* L-Glutamate <=> D-Glutamate (R00260, EC 5.1.1.3). Catalysed by glutamate racemase: Vapar_2517.
* D-Serine <=> Pyruvate. D-Serine <=> Pyruvate + Ammonia (R00221, EC 4.3.1.18). Catalysed by D-serine dehydratase: Vapar_1219.
* D-Phenylalanine => Phenylpyruvate. D-Phenylalanine + H2O + Quinone <=> Phenylpyruvate + Ammonia + Hydroquinone (R01374, EC 1.4.5.1). Catalysed by D-amino-acid dehydrogenase: Vapar_2597, Vapar_3967, Vapar_3676, Vapar_0751, Vapar_3174, Vapar_1545.
* D-Phenylalanine <=> Phenylpyruvate. D-Phenylalanine + 2-Oxoglutarate <=> Phenylpyruvate + D-Glutamate (R01582, EC 2.6.1.21). Catalysed by D-alanine transaminase: Vapar_4878.
* LL-2,6-Diaminoheptanedioate <=> meso-2,6-Diaminoheptanedioate (R02735, EC 5.1.1.7). Catalysed by diaminopimelate epimerase: Vapar_0899.
* meso-2,6-Diaminoheptanedioate => L-Lysine. meso-2,6-Diaminoheptanedioate <=> L-Lysine + CO2 (R00451, EC 4.1.1.20). Catalysed by diaminopimelate decarboxylase: Vapar_1136.
* D-Lysine => 6-Amino-2-oxohexanoate. D-Lysine + 2-Oxo acid <=> 6-Amino-2-oxohexanoate + D-Amino acid (R02851, EC 2.6.1.21). Catalysed by D-alanine transaminase: Vapar_4878.
